One subsystem of AGORA2 Cutibacterium acnes ATCC 11828, a genome-scale metabolic model of Cutibacterium acnes ATCC 11828, version 2.01: 34 reactions and 49 genes.

reaction | equation | compartment | EC | gene rule | PMID
6-phospho-beta-glucosidase | H2O + Salicin 6-phosphate → 2-(Hydroxymethyl)phenol + D-Glucose 6-phosphate | cytosol | 3.2.1.86 | TIIST44_RS08785 or WP_014604438.1 or WP_002512769.1 or TIIST44_RS04900 | -
alpha-D-Glucose 6-phosphate ketol-isomerase | D-Glucose 6-phosphate ⇌ beta-D-glucose 6-phosphate | cytosol | 5.3.1.9 | TIIST44_RS03370 or WP_014604234.1 | -
beta-D-Glucose 6-phosphate ketol-isomerase | beta-D-glucose 6-phosphate ⇌ D-Fructose 6-phosphate | cytosol | 5.3.1.9 | TIIST44_RS03370 or WP_014604234.1 | -
Phosphofructokinase | ATP + D-Fructose 6-phosphate → ADP + D-Fructose 1,6-bisphosphate + H+ | cytosol | 2.7.1.11 | 1091045.3.1046_22.peg or 1091045.3.852_24.peg | -
Fructose-Bisphosphate Aldolase | D-Fructose 1,6-bisphosphate ⇌ Dihydroxyacetone phosphate + Glyceraldehyde 3-phosphate | cytosol | 4.1.2.13 | 1091045.3.587_5.peg or 1091045.3.601_4.peg | -
Triose-Phosphate Isomerase | Dihydroxyacetone phosphate ⇌ Glyceraldehyde 3-phosphate | cytosol | 5.3.1.1 | 1091045.3.2131_45.peg | -
Glyceraldehyde-3-Phosphate Dehydrogenase | Glyceraldehyde 3-phosphate + NAD+ + phosphate ⇌ 3-Phospho-D-glyceroyl phosphate + H+ + NADH | cytosol | 1.2.1.12, 1.2.1.59 | - | -
Diphosphoglyceromutase | 3-Phospho-D-glyceroyl phosphate ⇌ 2,3-bisphosphonato-D-glycerate(5-) + H+ | cytosol | 5.4.2.4 | WP_002514724.1 | -
Phosphoglycerate Kinase | 3-Phospho-D-glycerate + ATP ⇌ 3-Phospho-D-glyceroyl phosphate + ADP | cytosol | 2.7.2.3 | 1091045.3.2132_30.peg | -
Pyrophosphate--fructose 6-phosphate 1-phosphotransferase, beta subunit (EC 2.7.1.90) | D-Fructose 6-phosphate + Diphosphate → D-Fructose 1,6-bisphosphate + H+ + phosphate | cytosol | 2.7.1.90 | 1091045.3.1882_26.peg | -
Glucose-6-Phosphate Isomerase | D-Glucose 6-phosphate ⇌ D-Fructose 6-phosphate | cytosol | 5.3.1.9 | 1091045.3.700_27.peg | -
Phosphoglucomutase | D-Glucose 1-phosphate ⇌ D-Glucose 6-phosphate | cytosol | 5.4.2.2, 5.4.2.5, 5.4.2.8 | TIIST44_RS08985 | -
Salicin 6 phosphate glucohydrolase | H2O + Salicin 6-phosphate → 2-(Hydroxymethyl)phenol + beta-D-glucose 6-phosphate | cytosol | 3.2.1.86 | (TIIST44_RS04900 or WP_002512769.1 or WP_014604438.1 or TIIST44_RS08785) or (TIIST44_RS04900 or WP_002512769.1 or WP_014604438.1 or TIIST44_RS08785) | -
Arbutin 6-phosphate glucohydrolase | Arbutin 6-phosphate + H2O → D-Glucose 6-phosphate + Hydroquinone | cytosol | 3.2.1.86 | TIIST44_RS04900 or WP_002512769.1 or WP_014604438.1 or TIIST44_RS08785 | -
Arbutin 6-phosphate glucohydrolase | Arbutin 6-phosphate + H2O → beta-D-glucose 6-phosphate + Hydroquinone | cytosol | 3.2.1.86 | (WP_014604438.1 or TIIST44_RS08785 or TIIST44_RS04900 or WP_002512769.1) or (WP_014604438.1 or TIIST44_RS08785 or TIIST44_RS04900 or WP_002512769.1) | -
alcohol dehydrogenase (ethanol) | Ethanol + NAD+ ⇌ Acetaldehyde + H+ + NADH | cytosol | 1.1.1.1, 1.1.1.71 | (WP_032499880.1 or WP_002521768.1 or TIIST44_RS09140 or TIIST44_RS04730) or (TIIST44_RS04730 or TIIST44_RS09140 or WP_002521768.1 or WP_032499880.1) | -
Aldehyde Dehydrogenase (Acetaldehyde, NAD) | Acetaldehyde + H2O + NAD+ → Acetate + 2 H+ + NADH | cytosol | 1.2.1.3, 1.2.1.5 | WP_002514744.1 | -
Acetyl Coenzyme A Synthetase | Acetate + ATP + CoA → Acetyl-CoA + AMP + Diphosphate | cytosol | 6.2.1.1 | TIIST44_RS09980 | -
6-phospho-beta-glucosidase | 6-Phospho-beta-D-glucosyl-(1,4)-D-glucose + H2O → D-Glucose 6-phosphate + D-glucose | cytosol | 3.2.1.86 | (TIIST44_RS04900 or WP_002512769.1 or WP_014604438.1 or TIIST44_RS08785) or (TIIST44_RS04900 or WP_002512769.1 or WP_014604438.1 or TIIST44_RS08785) | -
aldose 1-epimerase (glucose), reversible | beta D-glucose ⇌ D-glucose | cytosol | 5.1.3.3 | TIIST44_RS09445 or WP_002513703.1 or WP_002520704.1 | -
Hexokinase (D-Glucose:ATP) | ATP + D-glucose → ADP + D-Glucose 6-phosphate + H+ | cytosol | 2.7.1.1, 2.7.1.2 | WP_014604508.1 | -
Enolase | D-Glycerate 2-phosphate ⇌ H2O + Phosphoenolpyruvate | cytosol | 4.2.1.11 | 1091045.3.1540_3.peg | -
Pyruvate Kinase | ADP + H+ + Phosphoenolpyruvate → ATP + Pyruvate | cytosol | 2.7.1.40 | 1091045.3.2174_36.peg | -
Pyruvate,phosphate dikinase. | ATP + phosphate + Pyruvate → AMP + H+ + Phosphoenolpyruvate + Diphosphate | cytosol | 2.7.9.1 | WP_002514490.1 or TIIST44_RS03020 | -
fructose-1-phosphate kinase | ATP + D-Fructose 1-phosphate → ADP + D-Fructose 1,6-bisphosphate + H+ | cytosol | 2.7.1.56 | (unknown gene and (TIIST44_RS05340 or WP_002512859.1)) or (WP_002514638.1 or WP_002512636.1 or TIIST44_RS04240 or TIIST44_RS03760) | -
glucose-1-phosphate adenylyltransferase | ATP + D-Glucose 1-phosphate + H+ → ADP alpha-D-glucoside(2-) + Diphosphate | cytosol | 2.7.7.27 | (TIIST44_RS11155 or WP_002515129.1) and unknown gene | -
ATPD-glucose 6-phosphotransferase | ATP + beta D-glucose → ADP + beta-D-glucose 6-phosphate + H+ | cytosol | 2.7.1.1 | WP_014604508.1 | -
Bifurcating L-Lactate Dehydrogenase | L-lactate [cytosol] + NAD+ [cytosol] → H+ [extracellular space] + NADH [cytosol] + Pyruvate [cytosol] | several | - | - | -
pyruvate dehydrogenase (dihydrolipoamide dehydrogenase) | dihydrolipoamide + NAD+ → H+ + lipoamide + NADH | cytosol | 1.8.1.4 | TIIST44_RS01425 or (TIIST44_RS08365 or TIIST44_RS02700) | -
3-Phospho-D-erythronate hydro-lyase | 3-Phospho-D-erythronate ⇌ H2O + Phosphoenol-4-deoxy-3-tetrulosonate | cytosol | - | WP_002521779.1 or TIIST44_RS10010 | -
Phosphofructokinase | ATP + D-Tagatose 6-phosphate → ADP + H+ + D-Tagatose 1,6-biphosphate | cytosol | 2.7.1.11 | (unknown gene and (TIIST44_RS05340 or WP_002512859.1)) or (WP_032499749.1 or TIIST44_RS05055 or WP_002532461.1) or WP_002513267.1 or (WP_002514638.1 or WP_002512636.1 or TIIST44_RS04240 or TIIST44_RS03760) | -
Phosphoglycerate Mutase | D-Glycerate 2-phosphate ⇌ 3-Phospho-D-glycerate | cytosol | 5.4.2.1, 5.4.2.11, 5.4.2.12 | 1091045.3.1339_33.peg | -
D-Glycerate-3-phosphate phosphohydrolase | 3-Phospho-D-glycerate + H2O → D-glycerate + phosphate | cytosol | - | TIIST44_RS07450 | -
D-Glyceraldehyde:NAD+ Oxidoreductase Ec:1.2.1.3 | D-Glyceraldehyde + H2O + NAD+ ⇌ D-glycerate + 2 H+ + NADH | cytosol | 1.2.1.3 | WP_002514744.1 | -

Genes: TIIST44_RS08785, WP_014604438.1, WP_002512769.1, TIIST44_RS04900, TIIST44_RS09980, WP_032499880.1, WP_002521768.1, TIIST44_RS09140, TIIST44_RS04730, WP_002514744.1, WP_002514724.1, 1091045.3.1540_3.peg, 1091045.3.587_5.peg, 1091045.3.601_4.peg, TIIST44_RS05340, WP_002512859.1, WP_002514638.1, WP_002512636.1, TIIST44_RS04240, TIIST44_RS03760, TIIST44_RS03370, WP_014604234.1, TIIST44_RS09445, WP_002513703.1, WP_002520704.1, TIIST44_RS11155, WP_002515129.1, TIIST44_RS07450, WP_014604508.1, TIIST44_RS01425, TIIST44_RS08365, TIIST44_RS02700, WP_002521779.1, TIIST44_RS10010, 1091045.3.1046_22.peg, 1091045.3.852_24.peg, 1091045.3.1882_26.peg, WP_032499749.1, TIIST44_RS05055, WP_002532461.1, WP_002513267.1, 1091045.3.700_27.peg, 1091045.3.2132_30.peg, 1091045.3.1339_33.peg, TIIST44_RS08985, WP_002514490.1, TIIST44_RS03020, 1091045.3.2174_36.peg, 1091045.3.2131_45.peg

Subsystem: Glycolysis/gluconeogenesis